Histidine metabolism in Latilactobacillus curvatus CRL 705
Subsystem of Lactobacillus curvatus CRL 705 (Tjmoutinho/Lactobacillus), a genome-scale metabolic model of Latilactobacillus curvatus CRL 705. It holds 4 reactions and 4 genes.
The model file names no subsystems; reactions are grouped by the subsystem or pathway that their identifiers have in BiGG, VMH, KEGG or MetaCyc, so a group may be only a fragment of its pathway.

- H2O + Anserine <=> beta-Alanine + 1-Methylhistidine in the cytosol. beta-Alanyl-N(pai)-methyl-L-histidine hydrolase (EC 3.4.13.20, 3.4.13.5), encoded by 1074451_._3_._peg_._1032.
- H2O + N-Formyl-L-aspartate <=> L-Aspartate + Formate in the cytosol. N-Formyl-L-aspartate amidohydrolase (EC 3.5.1.15, 3.5.1.8), encoded by 1074451_._3_._peg_._718.
- L-Glutamate + Formamide => H2O + N-Formimino-L-glutamate in the cytosol. N-Formimino-L-glutamate formiminohydrolase (EC 3.5.3.8), encoded by 1074451_._3_._peg_._408.
- L-Glutamate + 5-Formiminotetrahydrofolate <=> Tetrahydrofolate + N-Formimino-L-glutamate in the cytosol. 5-Formiminotetrahydrofolate:L-glutamate N-formiminotransferase (EC 2.1.2.5), encoded by 1074451_._3_._peg_._384.